Cardiolipin Biosynthesis CL(14:0/19:0/i-19:0/i-19:0) (SMP0631079)

Organism: Rattus norvegicus
Category: Metabolite Pathway / Metabolic
Propagated by homology from SMP0201551

Description
Cardiolipin (CL) is an important component of the inner mitochondrial membrane where it constitutes about 20% of the total lipid composition. It is essential for the optimal function of numerous enzymes that are involved in mitochondrial energy metabolism (Wikipedia). Cardiolipin biosynthesis occurs mainly in the mitochondria, but there also exists an alternative synthesis route for CDP-diacylglycerol that takes place in the endoplasmic reticulum. This second route may supplement this pathway. All membrane-localized enzymes are coloured dark green in the image. First, dihydroxyacetone phosphate (or glycerone phosphate) from glycolysis is used by the cytosolic enzyme glycerol-3-phosphate dehydrogenase [NAD(+)] to synthesize sn-glycerol 3-phosphate. Second, the mitochondrial outer membrane enzyme glycerol-3-phosphate acyltransferase esterifies an acyl-group to the sn-1 position of sn-glycerol 3-phosphate to form 1-acyl-sn-glycerol 3-phosphate (lysophosphatidic acid or LPA). Third, the enzyme 1-acyl-sn-glycerol-3-phosphate acyltransferase converts LPA into phosphatidic acid (PA or 1,2-diacyl-sn-glycerol 3-phosphate) by esterifying an acyl-group to the sn-2 position of the glycerol backbone. PA is then transferred to the inner mitochondrial membrane to continue cardiolipin synthesis. Fourth, magnesium-dependent phosphatidate cytidylyltransferase catalyzes the conversion of PA into CDP-diacylglycerol. Fifth, CDP-diacylglycerol--glycerol-3-phosphate 3-phosphatidyltransferase synthesizes phosphatidylglycerophosphate (PGP). Sixth, phosphatidylglycerophosphatase and protein-tyrosine phosphatase dephosphorylates PGP to form phosphatidylglycerol (PG). Last, cardiolipin synthase catalyzes the synthesis of cardiolipin by transferring a phosphatidyl group from a second CDP-diacylglycerol to PG. It requires a divalent metal cation cofactor.

References
PMID 15057822, PMID 22673903, PMID 15489334, PMID 15632090